BiGGr 2605619_6: Valine, leucine, and isoleucine metabolism
Organism: Escherichia coli O16:H48 (genome 2605619.6)
16 reactions and 16 genes.
The model file names no subsystems; reactions are grouped by the subsystem or pathway that their identifiers have in BiGG, VMH, KEGG or MetaCyc, so a group may be only a fragment of its pathway.

- (2R,3S)-3-isopropylmalate(2-) + NAD(1-) -> (2S)-2-isopropyl-3-oxosuccinate(2-) + hydron + NADH(2-) in the cytosol. 3-isopropylmalate dehydrogenase (EC 1.1.1.85), encoded by KBFNKLDD_03684 or KBFNKLDD_01909. Rhea 10892.
- (2S)-2-isopropyl-3-oxosuccinate(2-) + hydron -> 4-methyl-2-oxopentanoate + CO2 in the cytosol. 2-Oxo-4-methyl-3-carboxypentanoate decarboxylation (EC 1.1.1.85), spontaneous (no gene). Rhea 25078.
- 4-methyl-2-oxopentanoate + L-glutamate(1-) -> 2-oxoglutarate(2-) + L-leucine zwitterion in the cytosol. leucine transaminase (irreversible) (EC 2.6.1.42, 2.6.1.6, 2.6.1.67), encoded by KBFNKLDD_04404 or KBFNKLDD_04116. Rhea 18321.
- 2-oxoglutarate(2-) + L-isoleucine zwitterion <-> (S)-3-methyl-2-oxovalerate + L-glutamate(1-) in the cytosol. isoleucine transaminase (EC 2.6.1.42), encoded by KBFNKLDD_04404. Rhea 24801.
- 2-oxoglutarate(2-) + L-valine zwitterion <-> 3-methyl-2-oxobutanoate + L-glutamate(1-) in the cytosol. valine transaminase (EC 2.6.1.42, 2.6.1.6), encoded by KBFNKLDD_04404. Rhea 24813.
- 3-methyl-2-oxobutanoate + acetyl-CoA(4-) + H2O -> (2S)-2-isopropylmalate(2-) + coenzyme A(4-) + hydron in the cytosol. 2-isopropylmalate synthase (EC 2.3.3.13), encoded by KBFNKLDD_03683. Rhea 21524.
- 2-isopropylmaleate(2-) + H2O <-> (2S)-2-isopropylmalate(2-) in the cytosol. 2-isopropylmalate hydratase (EC 4.2.1.33), encoded by KBFNKLDD_03686 and KBFNKLDD_03685. Rhea 16293.
- 2-oxobutanoate + hydron + pyruvate -> (S)-2-acetyl-2-hydroxybutanoate + CO2 in the cytosol. 2-aceto-2-hydroxybutanoate synthase (EC 2.2.1.6), encoded by (KBFNKLDD_00035 and KBFNKLDD_00034) or (KBFNKLDD_03681 and KBFNKLDD_03680). Rhea 27654.
- (S)-2-acetyl-2-hydroxybutanoate + hydron + NADPH(4-) <-> (2R,3R)-2,3-dihydroxy-3-methylpentanoate + NADP(3-) in the cytosol. ketol-acid reductoisomerase (2-Acetolactate) (EC 1.1.1.86), encoded by KBFNKLDD_04400. Rhea 13493.
- (2R,3R)-2,3-dihydroxy-3-methylpentanoate -> (S)-3-methyl-2-oxovalerate + H2O in the cytosol. Dihydroxy-acid dehydratase (2,3-dihydroxy-3-methylpentanoate) (EC 4.2.1.9), encoded by KBFNKLDD_04403. Rhea 27694.
- (R)-2,3-dihydroxy-3-methylbutanoate + NADP(3-) <-> (2S)-2-hydroxy-2-methyl-3-oxobutanoate + hydron + NADPH(4-) in the cytosol. ketol-acid reductoisomerase (2,3-dihydroxy-3-methylbutanoate) (EC 1.1.1.383, 1.1.1.86), encoded by KBFNKLDD_04400. Rhea 22068.
- hydron + 2 pyruvate -> (2S)-2-hydroxy-2-methyl-3-oxobutanoate + CO2 in the cytosol. acetolactate synthase (EC 2.2.1.6), encoded by (KBFNKLDD_03681 and KBFNKLDD_03680) or (KBFNKLDD_00035 and KBFNKLDD_00034). Rhea 25249.
- 3-methyl-2-oxobutanoate + L-alanine <-> pyruvate + L-valine zwitterion in the cytosol. Valine-pyruvate aminotransferase (EC 2.6.1.66), encoded by KBFNKLDD_00136. Rhea 22912.
- (R)-2,3-dihydroxy-3-methylbutanoate -> 3-methyl-2-oxobutanoate + H2O in the cytosol. dihydroxy-acid dehydratase (2,3-dihydroxy-3-methylbutanoate) (EC 4.2.1.9), encoded by KBFNKLDD_04403. Rhea 24809.
- (2R,3S)-3-isopropylmalate(2-) <-> 2-isopropylmaleate(2-) + H2O in the cytosol. 3-isopropylmalate dehydratase (EC 4.2.1.33), encoded by KBFNKLDD_03686 and KBFNKLDD_03685. Rhea 10676.
- L-threonine zwitterion -> 2-oxobutanoate + ammonium in the cytosol. L-threonine deaminase (EC 4.3.1.19), encoded by KBFNKLDD_04402 or KBFNKLDD_00601. Rhea 22108.

Genes: KBFNKLDD_04404, KBFNKLDD_03686, KBFNKLDD_03685, KBFNKLDD_00035, KBFNKLDD_00034, KBFNKLDD_03681, KBFNKLDD_03680, KBFNKLDD_04403, KBFNKLDD_04116, KBFNKLDD_03684, KBFNKLDD_01909, KBFNKLDD_04400, KBFNKLDD_03683, KBFNKLDD_04402, KBFNKLDD_00601, KBFNKLDD_00136